One subsystem of Bacteroides_thetaiotaomicron_VPI_5482&Escherichia_coli_str_K_12_substr_MG1655 (Aruldoss-Immanuel/Community_model), a genome-scale metabolic model of Bacteroides thetaiotaomicron: 964 reactions and 72 genes (part 7 of 12).

394. Sialidase, mucin-type O-glycans, extracellular
   released mucin-type O-glycan No 164 + H2O => released mucin-type O-glycan No 166 + N-acetylneuraminate  (e org1)
   Genes: 226186.12.peg.455_org1 or 226186.12.peg.2798_org1 or 226186.12.peg.3667_org1

395. Beta-galactosidase, mucin-type O-glycans, extracellular
   released mucin-type O-glycan No 166 + H2O => released mucin-type O-glycan No 175 + D-Galactose  (e org1)
   Genes: 226186.12.peg.289_org1 or 226186.12.peg.461_org1 or 226186.12.peg.773_org1 or 226186.12.peg.1000_org1 or 226186.12.peg.1009_org1 or 226186.12.peg.1010_org1 or 226186.12.peg.1013_org1 or 226186.12.peg.1664_org1 or 226186.12.peg.1815_org1 or (226186.12.peg.2254_org1 and 226186.12.peg.2255_org1) or 226186.12.peg.2721_org1 or 226186.12.peg.2969_org1 or 226186.12.peg.3019_org1 or 226186.12.peg.3153_org1 or 226186.12.peg.3177_org1 or 226186.12.peg.3241_org1 or 226186.12.peg.3359_org1 or 226186.12.peg.3360_org1 or 226186.12.peg.3407_org1 or 226186.12.peg.3577_org1 or 226186.12.peg.3714_org1 or 226186.12.peg.4112_org1 or 226186.12.peg.4218_org1 or 226186.12.peg.4219_org1 or 226186.12.peg.4223_org1 or 226186.12.peg.4227_org1 or 226186.12.peg.4248_org1 or 226186.12.peg.4312_org1 or 226186.12.peg.4748_org1 or 226186.12.peg.4765_org1

396. Beta-N-acetylhexosaminidase, mucin-type O-glycans, extracellular
   released mucin-type O-glycan No 166 + H2O => released mucin-type O-glycan No 189 + N-acetyl-D-glucosamine  (e org1)
   Genes: 226186.12.peg.191_org1 or 226186.12.peg.456_org1 or 226186.12.peg.459_org1 or 226186.12.peg.460_org1 or 226186.12.peg.507_org1 or 226186.12.peg.1068_org1 or 226186.12.peg.1659_org1 or 226186.12.peg.1665_org1 or 226186.12.peg.2501_org1 or 226186.12.peg.2517_org1 or 226186.12.peg.3240_org1 or 226186.12.peg.3657_org1 or 226186.12.peg.3930_org1 or 226186.12.peg.4413_org1 or 226186.12.peg.4472_org1 or 226186.12.peg.4761_org1

397. Sialidase, mucin-type O-glycans, extracellular
   released mucin-type O-glycan No 178 + H2O => released mucin-type O-glycan No 165 + N-acetylneuraminate  (e org1)
   Genes: 226186.12.peg.455_org1 or 226186.12.peg.2798_org1 or 226186.12.peg.3667_org1

398. Beta-N-acetylhexosaminidase, mucin-type O-glycans, extracellular
   released mucin-type O-glycan No 165 + H2O => released mucin-type O-glycan No 187 + N-acetyl-D-glucosamine  (e org1)
   Genes: 226186.12.peg.191_org1 or 226186.12.peg.456_org1 or 226186.12.peg.459_org1 or 226186.12.peg.460_org1 or 226186.12.peg.507_org1 or 226186.12.peg.1068_org1 or 226186.12.peg.1659_org1 or 226186.12.peg.1665_org1 or 226186.12.peg.2501_org1 or 226186.12.peg.2517_org1 or 226186.12.peg.3240_org1 or 226186.12.peg.3657_org1 or 226186.12.peg.3930_org1 or 226186.12.peg.4413_org1 or 226186.12.peg.4472_org1 or 226186.12.peg.4761_org1

399. Sialidase, mucin-type O-glycans, extracellular
   released mucin-type O-glycan No 165 + H2O => released mucin-type O-glycan No 166 + N-acetylneuraminate  (e org1)
   Genes: 226186.12.peg.455_org1 or 226186.12.peg.2798_org1 or 226186.12.peg.3667_org1

400. Sialidase, mucin-type O-glycans, extracellular
   released mucin-type O-glycan No 65 + H2O => released mucin-type O-glycan No 100 + N-acetylneuraminate  (e org1)
   Genes: 226186.12.peg.455_org1 or 226186.12.peg.2798_org1 or 226186.12.peg.3667_org1

401. Beta-galactosidase, mucin-type O-glycans, extracellular
   released mucin-type O-glycan No 100 + H2O => released mucin-type O-glycan No 5 + D-Galactose  (e org1)
   Genes: 226186.12.peg.289_org1 or 226186.12.peg.461_org1 or 226186.12.peg.773_org1 or 226186.12.peg.1000_org1 or 226186.12.peg.1009_org1 or 226186.12.peg.1010_org1 or 226186.12.peg.1013_org1 or 226186.12.peg.1664_org1 or 226186.12.peg.1815_org1 or (226186.12.peg.2254_org1 and 226186.12.peg.2255_org1) or 226186.12.peg.2721_org1 or 226186.12.peg.2969_org1 or 226186.12.peg.3019_org1 or 226186.12.peg.3153_org1 or 226186.12.peg.3177_org1 or 226186.12.peg.3241_org1 or 226186.12.peg.3359_org1 or 226186.12.peg.3360_org1 or 226186.12.peg.3407_org1 or 226186.12.peg.3577_org1 or 226186.12.peg.3714_org1 or 226186.12.peg.4112_org1 or 226186.12.peg.4218_org1 or 226186.12.peg.4219_org1 or 226186.12.peg.4223_org1 or 226186.12.peg.4227_org1 or 226186.12.peg.4248_org1 or 226186.12.peg.4312_org1 or 226186.12.peg.4748_org1 or 226186.12.peg.4765_org1

402. Beta-galactosidase, mucin-type O-glycans, extracellular
   released mucin-type O-glycan No 5 + H2O => released mucin-type O-glycan No 174 + D-Galactose  (e org1)
   Genes: 226186.12.peg.289_org1 or 226186.12.peg.461_org1 or 226186.12.peg.773_org1 or 226186.12.peg.1000_org1 or 226186.12.peg.1009_org1 or 226186.12.peg.1010_org1 or 226186.12.peg.1013_org1 or 226186.12.peg.1664_org1 or 226186.12.peg.1815_org1 or (226186.12.peg.2254_org1 and 226186.12.peg.2255_org1) or 226186.12.peg.2721_org1 or 226186.12.peg.2969_org1 or 226186.12.peg.3019_org1 or 226186.12.peg.3153_org1 or 226186.12.peg.3177_org1 or 226186.12.peg.3241_org1 or 226186.12.peg.3359_org1 or 226186.12.peg.3360_org1 or 226186.12.peg.3407_org1 or 226186.12.peg.3577_org1 or 226186.12.peg.3714_org1 or 226186.12.peg.4112_org1 or 226186.12.peg.4218_org1 or 226186.12.peg.4219_org1 or 226186.12.peg.4223_org1 or 226186.12.peg.4227_org1 or 226186.12.peg.4248_org1 or 226186.12.peg.4312_org1 or 226186.12.peg.4748_org1 or 226186.12.peg.4765_org1

403. Beta-N-acetylhexosaminidase, mucin-type O-glycans, extracellular
   released mucin-type O-glycan No 5 + H2O => released mucin-type O-glycan No 4 + N-acetyl-D-glucosamine  (e org1)
   Genes: 226186.12.peg.191_org1 or 226186.12.peg.456_org1 or 226186.12.peg.459_org1 or 226186.12.peg.460_org1 or 226186.12.peg.507_org1 or 226186.12.peg.1068_org1 or 226186.12.peg.1659_org1 or 226186.12.peg.1665_org1 or 226186.12.peg.2501_org1 or 226186.12.peg.2517_org1 or 226186.12.peg.3240_org1 or 226186.12.peg.3657_org1 or 226186.12.peg.3930_org1 or 226186.12.peg.4413_org1 or 226186.12.peg.4472_org1 or 226186.12.peg.4761_org1

404. Sialidase, mucin-type O-glycans, extracellular
   released mucin-type O-glycan No 5 + H2O => released mucin-type O-glycan No 18 + N-acetylneuraminate  (e org1)
   Genes: 226186.12.peg.455_org1 or 226186.12.peg.2798_org1 or 226186.12.peg.3667_org1

405. Beta-galactosidase, mucin-type O-glycans, extracellular
   released mucin-type O-glycan No 18 + H2O => released mucin-type O-glycan No 175 + D-Galactose  (e org1)
   Genes: 226186.12.peg.289_org1 or 226186.12.peg.461_org1 or 226186.12.peg.773_org1 or 226186.12.peg.1000_org1 or 226186.12.peg.1009_org1 or 226186.12.peg.1010_org1 or 226186.12.peg.1013_org1 or 226186.12.peg.1664_org1 or 226186.12.peg.1815_org1 or (226186.12.peg.2254_org1 and 226186.12.peg.2255_org1) or 226186.12.peg.2721_org1 or 226186.12.peg.2969_org1 or 226186.12.peg.3019_org1 or 226186.12.peg.3153_org1 or 226186.12.peg.3177_org1 or 226186.12.peg.3241_org1 or 226186.12.peg.3359_org1 or 226186.12.peg.3360_org1 or 226186.12.peg.3407_org1 or 226186.12.peg.3577_org1 or 226186.12.peg.3714_org1 or 226186.12.peg.4112_org1 or 226186.12.peg.4218_org1 or 226186.12.peg.4219_org1 or 226186.12.peg.4223_org1 or 226186.12.peg.4227_org1 or 226186.12.peg.4248_org1 or 226186.12.peg.4312_org1 or 226186.12.peg.4748_org1 or 226186.12.peg.4765_org1

406. Beta-N-acetylhexosaminidase, mucin-type O-glycans, extracellular
   released mucin-type O-glycan No 18 + H2O => released mucin-type O-glycan No 14 + N-acetyl-D-glucosamine  (e org1)
   Genes: 226186.12.peg.191_org1 or 226186.12.peg.456_org1 or 226186.12.peg.459_org1 or 226186.12.peg.460_org1 or 226186.12.peg.507_org1 or 226186.12.peg.1068_org1 or 226186.12.peg.1659_org1 or 226186.12.peg.1665_org1 or 226186.12.peg.2501_org1 or 226186.12.peg.2517_org1 or 226186.12.peg.3240_org1 or 226186.12.peg.3657_org1 or 226186.12.peg.3930_org1 or 226186.12.peg.4413_org1 or 226186.12.peg.4472_org1 or 226186.12.peg.4761_org1

407. Beta-galactosidase, mucin-type O-glycans, extracellular
   released mucin-type O-glycan No 100 + H2O => released mucin-type O-glycan No 164 + D-Galactose  (e org1)
   Genes: 226186.12.peg.289_org1 or 226186.12.peg.461_org1 or 226186.12.peg.773_org1 or 226186.12.peg.1000_org1 or 226186.12.peg.1009_org1 or 226186.12.peg.1010_org1 or 226186.12.peg.1013_org1 or 226186.12.peg.1664_org1 or 226186.12.peg.1815_org1 or (226186.12.peg.2254_org1 and 226186.12.peg.2255_org1) or 226186.12.peg.2721_org1 or 226186.12.peg.2969_org1 or 226186.12.peg.3019_org1 or 226186.12.peg.3153_org1 or 226186.12.peg.3177_org1 or 226186.12.peg.3241_org1 or 226186.12.peg.3359_org1 or 226186.12.peg.3360_org1 or 226186.12.peg.3407_org1 or 226186.12.peg.3577_org1 or 226186.12.peg.3714_org1 or 226186.12.peg.4112_org1 or 226186.12.peg.4218_org1 or 226186.12.peg.4219_org1 or 226186.12.peg.4223_org1 or 226186.12.peg.4227_org1 or 226186.12.peg.4248_org1 or 226186.12.peg.4312_org1 or 226186.12.peg.4748_org1 or 226186.12.peg.4765_org1

408. Sialidase, mucin-type O-glycans, extracellular
   released mucin-type O-glycan No 100 + H2O => released mucin-type O-glycan No 66 + N-acetylneuraminate  (e org1)
   Genes: 226186.12.peg.455_org1 or 226186.12.peg.2798_org1 or 226186.12.peg.3667_org1

409. Beta-galactosidase, mucin-type O-glycans, extracellular
   released mucin-type O-glycan No 66 + H2O => released mucin-type O-glycan No 18 + D-Galactose  (e org1)
   Genes: 226186.12.peg.289_org1 or 226186.12.peg.461_org1 or 226186.12.peg.773_org1 or 226186.12.peg.1000_org1 or 226186.12.peg.1009_org1 or 226186.12.peg.1010_org1 or 226186.12.peg.1013_org1 or 226186.12.peg.1664_org1 or 226186.12.peg.1815_org1 or (226186.12.peg.2254_org1 and 226186.12.peg.2255_org1) or 226186.12.peg.2721_org1 or 226186.12.peg.2969_org1 or 226186.12.peg.3019_org1 or 226186.12.peg.3153_org1 or 226186.12.peg.3177_org1 or 226186.12.peg.3241_org1 or 226186.12.peg.3359_org1 or 226186.12.peg.3360_org1 or 226186.12.peg.3407_org1 or 226186.12.peg.3577_org1 or 226186.12.peg.3714_org1 or 226186.12.peg.4112_org1 or 226186.12.peg.4218_org1 or 226186.12.peg.4219_org1 or 226186.12.peg.4223_org1 or 226186.12.peg.4227_org1 or 226186.12.peg.4248_org1 or 226186.12.peg.4312_org1 or 226186.12.peg.4748_org1 or 226186.12.peg.4765_org1

410. Beta-galactosidase, mucin-type O-glycans, extracellular
   released mucin-type O-glycan No 66 + H2O => released mucin-type O-glycan No 166 + D-Galactose  (e org1)
   Genes: 226186.12.peg.289_org1 or 226186.12.peg.461_org1 or 226186.12.peg.773_org1 or 226186.12.peg.1000_org1 or 226186.12.peg.1009_org1 or 226186.12.peg.1010_org1 or 226186.12.peg.1013_org1 or 226186.12.peg.1664_org1 or 226186.12.peg.1815_org1 or (226186.12.peg.2254_org1 and 226186.12.peg.2255_org1) or 226186.12.peg.2721_org1 or 226186.12.peg.2969_org1 or 226186.12.peg.3019_org1 or 226186.12.peg.3153_org1 or 226186.12.peg.3177_org1 or 226186.12.peg.3241_org1 or 226186.12.peg.3359_org1 or 226186.12.peg.3360_org1 or 226186.12.peg.3407_org1 or 226186.12.peg.3577_org1 or 226186.12.peg.3714_org1 or 226186.12.peg.4112_org1 or 226186.12.peg.4218_org1 or 226186.12.peg.4219_org1 or 226186.12.peg.4223_org1 or 226186.12.peg.4227_org1 or 226186.12.peg.4248_org1 or 226186.12.peg.4312_org1 or 226186.12.peg.4748_org1 or 226186.12.peg.4765_org1

411. Sialidase, mucin-type O-glycans, extracellular
   released mucin-type O-glycan No 65 + H2O => released mucin-type O-glycan No 126 + N-acetylneuraminate  (e org1)
   Genes: 226186.12.peg.455_org1 or 226186.12.peg.2798_org1 or 226186.12.peg.3667_org1

412. Beta-galactosidase, mucin-type O-glycans, extracellular
   released mucin-type O-glycan No 126 + H2O => released mucin-type O-glycan No 165 + D-Galactose  (e org1)
   Genes: 226186.12.peg.289_org1 or 226186.12.peg.461_org1 or 226186.12.peg.773_org1 or 226186.12.peg.1000_org1 or 226186.12.peg.1009_org1 or 226186.12.peg.1010_org1 or 226186.12.peg.1013_org1 or 226186.12.peg.1664_org1 or 226186.12.peg.1815_org1 or (226186.12.peg.2254_org1 and 226186.12.peg.2255_org1) or 226186.12.peg.2721_org1 or 226186.12.peg.2969_org1 or 226186.12.peg.3019_org1 or 226186.12.peg.3153_org1 or 226186.12.peg.3177_org1 or 226186.12.peg.3241_org1 or 226186.12.peg.3359_org1 or 226186.12.peg.3360_org1 or 226186.12.peg.3407_org1 or 226186.12.peg.3577_org1 or 226186.12.peg.3714_org1 or 226186.12.peg.4112_org1 or 226186.12.peg.4218_org1 or 226186.12.peg.4219_org1 or 226186.12.peg.4223_org1 or 226186.12.peg.4227_org1 or 226186.12.peg.4248_org1 or 226186.12.peg.4312_org1 or 226186.12.peg.4748_org1 or 226186.12.peg.4765_org1

413. Sialidase, mucin-type O-glycans, extracellular
   released mucin-type O-glycan No 126 + H2O => released mucin-type O-glycan No 66 + N-acetylneuraminate  (e org1)
   Genes: 226186.12.peg.455_org1 or 226186.12.peg.2798_org1 or 226186.12.peg.3667_org1

414. Alpha-L-fucosidase, mucin-type O-glycans, extracellular
   released mucin-type O-glycan No 7 + H2O => released mucin-type O-glycan No 88 + L-fucose  (e org1)
   Genes: 226186.12.peg.1663_org1 or 226186.12.peg.1891_org1 or 226186.12.peg.2256_org1 or 226186.12.peg.3020_org1 or 226186.12.peg.3725_org1 or 226186.12.peg.3861_org1 or 226186.12.peg.4021_org1 or 226186.12.peg.4203_org1 or 226186.12.peg.4792_org1

415. Sialidase, mucin-type O-glycans, extracellular
   released mucin-type O-glycan No 88 + H2O => released mucin-type O-glycan No 123 + N-acetylneuraminate  (e org1)
   Genes: 226186.12.peg.455_org1 or 226186.12.peg.2798_org1 or 226186.12.peg.3667_org1

416. Sialidase, mucin-type O-glycans, extracellular
   released mucin-type O-glycan No 123 + H2O => released mucin-type O-glycan No 20 + N-acetylneuraminate  (e org1)
   Genes: 226186.12.peg.455_org1 or 226186.12.peg.2798_org1 or 226186.12.peg.3667_org1

417. Sialidase, mucin-type O-glycans, extracellular
   released mucin-type O-glycan No 88 + H2O => released mucin-type O-glycan No 124 + N-acetylneuraminate  (e org1)
   Genes: 226186.12.peg.455_org1 or 226186.12.peg.2798_org1 or 226186.12.peg.3667_org1

418. Alpha-L-fucosidase, mucin-type O-glycans, extracellular
   released mucin-type O-glycan No 9 + H2O => released mucin-type O-glycan No 103 + L-fucose  (e org1)
   Genes: 226186.12.peg.1663_org1 or 226186.12.peg.1891_org1 or 226186.12.peg.2256_org1 or 226186.12.peg.3020_org1 or 226186.12.peg.3725_org1 or 226186.12.peg.3861_org1 or 226186.12.peg.4021_org1 or 226186.12.peg.4203_org1 or 226186.12.peg.4792_org1

419. Sialidase, mucin-type O-glycans, extracellular
   released mucin-type O-glycan No 103 + H2O => released mucin-type O-glycan No 135 + N-acetylneuraminate  (e org1)
   Genes: 226186.12.peg.455_org1 or 226186.12.peg.2798_org1 or 226186.12.peg.3667_org1

420. Sialidase, mucin-type O-glycans, extracellular
   released mucin-type O-glycan No 135 + H2O => released mucin-type O-glycan No 19 + N-acetylneuraminate  (e org1)
   Genes: 226186.12.peg.455_org1 or 226186.12.peg.2798_org1 or 226186.12.peg.3667_org1

421. Sialidase, mucin-type O-glycans, extracellular
   released mucin-type O-glycan No 103 + H2O => released mucin-type O-glycan No 136 + N-acetylneuraminate  (e org1)
   Genes: 226186.12.peg.455_org1 or 226186.12.peg.2798_org1 or 226186.12.peg.3667_org1

422. Sialidase, mucin-type O-glycans, extracellular
   released mucin-type O-glycan No 136 + H2O => released mucin-type O-glycan No 19 + N-acetylneuraminate  (e org1)
   Genes: 226186.12.peg.455_org1 or 226186.12.peg.2798_org1 or 226186.12.peg.3667_org1

423. Alpha-L-fucosidase, mucin-type O-glycans, extracellular
   mucin-type O-glycan No 33 + H2O => mucin-type O-glycan No 75 + L-fucose  (e org1)
   Genes: 226186.12.peg.1663_org1 or 226186.12.peg.1891_org1 or 226186.12.peg.2256_org1 or 226186.12.peg.3020_org1 or 226186.12.peg.3725_org1 or 226186.12.peg.3861_org1 or 226186.12.peg.4021_org1 or 226186.12.peg.4203_org1 or 226186.12.peg.4792_org1

424. Beta-galactosidase, mucin-type O-glycans, extracellular
   mucin-type O-glycan No 75 + H2O => mucin-type O-glycan No 146 + D-Galactose  (e org1)
   Genes: 226186.12.peg.289_org1 or 226186.12.peg.461_org1 or 226186.12.peg.773_org1 or 226186.12.peg.1000_org1 or 226186.12.peg.1009_org1 or 226186.12.peg.1010_org1 or 226186.12.peg.1013_org1 or 226186.12.peg.1664_org1 or 226186.12.peg.1815_org1 or (226186.12.peg.2254_org1 and 226186.12.peg.2255_org1) or 226186.12.peg.2721_org1 or 226186.12.peg.2969_org1 or 226186.12.peg.3019_org1 or 226186.12.peg.3153_org1 or 226186.12.peg.3177_org1 or 226186.12.peg.3241_org1 or 226186.12.peg.3359_org1 or 226186.12.peg.3360_org1 or 226186.12.peg.3407_org1 or 226186.12.peg.3577_org1 or 226186.12.peg.3714_org1 or 226186.12.peg.4112_org1 or 226186.12.peg.4218_org1 or 226186.12.peg.4219_org1 or 226186.12.peg.4223_org1 or 226186.12.peg.4227_org1 or 226186.12.peg.4248_org1 or 226186.12.peg.4312_org1 or 226186.12.peg.4748_org1 or 226186.12.peg.4765_org1

425. Alpha-L-fucosidase, mucin-type O-glycans, extracellular
   mucin-type O-glycan No 146 + H2O => mucin-type O-glycan No 23 + L-fucose  (e org1)
   Genes: 226186.12.peg.1663_org1 or 226186.12.peg.1891_org1 or 226186.12.peg.2256_org1 or 226186.12.peg.3020_org1 or 226186.12.peg.3725_org1 or 226186.12.peg.3861_org1 or 226186.12.peg.4021_org1 or 226186.12.peg.4203_org1 or 226186.12.peg.4792_org1

426. Alpha-L-fucosidase, mucin-type O-glycans, extracellular
   mucin-type O-glycan No 146 + H2O => mucin-type O-glycan No 144 + L-fucose  (e org1)
   Genes: 226186.12.peg.1663_org1 or 226186.12.peg.1891_org1 or 226186.12.peg.2256_org1 or 226186.12.peg.3020_org1 or 226186.12.peg.3725_org1 or 226186.12.peg.3861_org1 or 226186.12.peg.4021_org1 or 226186.12.peg.4203_org1 or 226186.12.peg.4792_org1

427. Alpha-L-fucosidase, mucin-type O-glycans, extracellular
   mucin-type O-glycan No 75 + H2O => mucin-type O-glycan No 74 + L-fucose  (e org1)
   Genes: 226186.12.peg.1663_org1 or 226186.12.peg.1891_org1 or 226186.12.peg.2256_org1 or 226186.12.peg.3020_org1 or 226186.12.peg.3725_org1 or 226186.12.peg.3861_org1 or 226186.12.peg.4021_org1 or 226186.12.peg.4203_org1 or 226186.12.peg.4792_org1

428. Alpha-L-fucosidase, mucin-type O-glycans, extracellular
   mucin-type O-glycan No 75 + H2O => mucin-type O-glycan No 25 + L-fucose  (e org1)
   Genes: 226186.12.peg.1663_org1 or 226186.12.peg.1891_org1 or 226186.12.peg.2256_org1 or 226186.12.peg.3020_org1 or 226186.12.peg.3725_org1 or 226186.12.peg.3861_org1 or 226186.12.peg.4021_org1 or 226186.12.peg.4203_org1 or 226186.12.peg.4792_org1

429. Beta-galactosidase, mucin-type O-glycans, extracellular
   mucin-type O-glycan No 25 + H2O => mucin-type O-glycan No 23 + D-Galactose  (e org1)
   Genes: 226186.12.peg.289_org1 or 226186.12.peg.461_org1 or 226186.12.peg.773_org1 or 226186.12.peg.1000_org1 or 226186.12.peg.1009_org1 or 226186.12.peg.1010_org1 or 226186.12.peg.1013_org1 or 226186.12.peg.1664_org1 or 226186.12.peg.1815_org1 or (226186.12.peg.2254_org1 and 226186.12.peg.2255_org1) or 226186.12.peg.2721_org1 or 226186.12.peg.2969_org1 or 226186.12.peg.3019_org1 or 226186.12.peg.3153_org1 or 226186.12.peg.3177_org1 or 226186.12.peg.3241_org1 or 226186.12.peg.3359_org1 or 226186.12.peg.3360_org1 or 226186.12.peg.3407_org1 or 226186.12.peg.3577_org1 or 226186.12.peg.3714_org1 or 226186.12.peg.4112_org1 or 226186.12.peg.4218_org1 or 226186.12.peg.4219_org1 or 226186.12.peg.4223_org1 or 226186.12.peg.4227_org1 or 226186.12.peg.4248_org1 or 226186.12.peg.4312_org1 or 226186.12.peg.4748_org1 or 226186.12.peg.4765_org1

430. Alpha-L-fucosidase, mucin-type O-glycans, extracellular
   mucin-type O-glycan No 25 + H2O => mucin-type O-glycan No 77 + L-fucose  (e org1)
   Genes: 226186.12.peg.1663_org1 or 226186.12.peg.1891_org1 or 226186.12.peg.2256_org1 or 226186.12.peg.3020_org1 or 226186.12.peg.3725_org1 or 226186.12.peg.3861_org1 or 226186.12.peg.4021_org1 or 226186.12.peg.4203_org1 or 226186.12.peg.4792_org1

431. Beta-galactosidase, mucin-type O-glycans, extracellular
   mucin-type O-glycan No 77 + H2O => Core 2 + D-Galactose  (e org1)
   Genes: 226186.12.peg.289_org1 or 226186.12.peg.461_org1 or 226186.12.peg.773_org1 or 226186.12.peg.1000_org1 or 226186.12.peg.1009_org1 or 226186.12.peg.1010_org1 or 226186.12.peg.1013_org1 or 226186.12.peg.1664_org1 or 226186.12.peg.1815_org1 or (226186.12.peg.2254_org1 and 226186.12.peg.2255_org1) or 226186.12.peg.2721_org1 or 226186.12.peg.2969_org1 or 226186.12.peg.3019_org1 or 226186.12.peg.3153_org1 or 226186.12.peg.3177_org1 or 226186.12.peg.3241_org1 or 226186.12.peg.3359_org1 or 226186.12.peg.3360_org1 or 226186.12.peg.3407_org1 or 226186.12.peg.3577_org1 or 226186.12.peg.3714_org1 or 226186.12.peg.4112_org1 or 226186.12.peg.4218_org1 or 226186.12.peg.4219_org1 or 226186.12.peg.4223_org1 or 226186.12.peg.4227_org1 or 226186.12.peg.4248_org1 or 226186.12.peg.4312_org1 or 226186.12.peg.4748_org1 or 226186.12.peg.4765_org1

432. Beta-galactosidase, mucin-type O-glycans, extracellular
   mucin-type O-glycan No 77 + H2O => mucin-type O-glycan No 148 + D-Galactose  (e org1)
   Genes: 226186.12.peg.289_org1 or 226186.12.peg.461_org1 or 226186.12.peg.773_org1 or 226186.12.peg.1000_org1 or 226186.12.peg.1009_org1 or 226186.12.peg.1010_org1 or 226186.12.peg.1013_org1 or 226186.12.peg.1664_org1 or 226186.12.peg.1815_org1 or (226186.12.peg.2254_org1 and 226186.12.peg.2255_org1) or 226186.12.peg.2721_org1 or 226186.12.peg.2969_org1 or 226186.12.peg.3019_org1 or 226186.12.peg.3153_org1 or 226186.12.peg.3177_org1 or 226186.12.peg.3241_org1 or 226186.12.peg.3359_org1 or 226186.12.peg.3360_org1 or 226186.12.peg.3407_org1 or 226186.12.peg.3577_org1 or 226186.12.peg.3714_org1 or 226186.12.peg.4112_org1 or 226186.12.peg.4218_org1 or 226186.12.peg.4219_org1 or 226186.12.peg.4223_org1 or 226186.12.peg.4227_org1 or 226186.12.peg.4248_org1 or 226186.12.peg.4312_org1 or 226186.12.peg.4748_org1 or 226186.12.peg.4765_org1

433. Alpha-L-fucosidase, mucin-type O-glycans, extracellular
   mucin-type O-glycan No 33 + H2O => mucin-type O-glycan No 70 + L-fucose  (e org1)
   Genes: 226186.12.peg.1663_org1 or 226186.12.peg.1891_org1 or 226186.12.peg.2256_org1 or 226186.12.peg.3020_org1 or 226186.12.peg.3725_org1 or 226186.12.peg.3861_org1 or 226186.12.peg.4021_org1 or 226186.12.peg.4203_org1 or 226186.12.peg.4792_org1

434. Alpha-L-fucosidase, mucin-type O-glycans, extracellular
   mucin-type O-glycan No 33 + H2O => mucin-type O-glycan No 76 + L-fucose  (e org1)
   Genes: 226186.12.peg.1663_org1 or 226186.12.peg.1891_org1 or 226186.12.peg.2256_org1 or 226186.12.peg.3020_org1 or 226186.12.peg.3725_org1 or 226186.12.peg.3861_org1 or 226186.12.peg.4021_org1 or 226186.12.peg.4203_org1 or 226186.12.peg.4792_org1

435. Alpha-L-fucosidase, mucin-type O-glycans, extracellular
   mucin-type O-glycan No 76 + H2O => mucin-type O-glycan No 25 + L-fucose  (e org1)
   Genes: 226186.12.peg.1663_org1 or 226186.12.peg.1891_org1 or 226186.12.peg.2256_org1 or 226186.12.peg.3020_org1 or 226186.12.peg.3725_org1 or 226186.12.peg.3861_org1 or 226186.12.peg.4021_org1 or 226186.12.peg.4203_org1 or 226186.12.peg.4792_org1

436. Alpha-L-fucosidase, mucin-type O-glycans, extracellular
   mucin-type O-glycan No 76 + H2O => mucin-type O-glycan No 27 + L-fucose  (e org1)
   Genes: 226186.12.peg.1663_org1 or 226186.12.peg.1891_org1 or 226186.12.peg.2256_org1 or 226186.12.peg.3020_org1 or 226186.12.peg.3725_org1 or 226186.12.peg.3861_org1 or 226186.12.peg.4021_org1 or 226186.12.peg.4203_org1 or 226186.12.peg.4792_org1

437. Alpha-L-fucosidase, mucin-type O-glycans, extracellular
   mucin-type O-glycan No 35 + H2O => mucin-type O-glycan No 31 + L-fucose  (e org1)
   Genes: 226186.12.peg.1663_org1 or 226186.12.peg.1891_org1 or 226186.12.peg.2256_org1 or 226186.12.peg.3020_org1 or 226186.12.peg.3725_org1 or 226186.12.peg.3861_org1 or 226186.12.peg.4021_org1 or 226186.12.peg.4203_org1 or 226186.12.peg.4792_org1

438. Alpha-galactosidase, mucin-type O-glycans, extracellular
   mucin-type O-glycan No 31 + H2O => mucin-type O-glycan No 26 + D-Galactose  (e org1)
   Genes: 226186.12.peg.2706_org1 or 226186.12.peg.2898_org1 or 226186.12.peg.3123_org1 or 226186.12.peg.3194_org1 or 226186.12.peg.3651_org1 or 226186.12.peg.4224_org1

439. Beta-galactosidase, mucin-type O-glycans, extracellular
   mucin-type O-glycan No 31 + H2O => mucin-type O-glycan No 137 + D-Galactose  (e org1)
   Genes: 226186.12.peg.289_org1 or 226186.12.peg.461_org1 or 226186.12.peg.773_org1 or 226186.12.peg.1000_org1 or 226186.12.peg.1009_org1 or 226186.12.peg.1010_org1 or 226186.12.peg.1013_org1 or 226186.12.peg.1664_org1 or 226186.12.peg.1815_org1 or (226186.12.peg.2254_org1 and 226186.12.peg.2255_org1) or 226186.12.peg.2721_org1 or 226186.12.peg.2969_org1 or 226186.12.peg.3019_org1 or 226186.12.peg.3153_org1 or 226186.12.peg.3177_org1 or 226186.12.peg.3241_org1 or 226186.12.peg.3359_org1 or 226186.12.peg.3360_org1 or 226186.12.peg.3407_org1 or 226186.12.peg.3577_org1 or 226186.12.peg.3714_org1 or 226186.12.peg.4112_org1 or 226186.12.peg.4218_org1 or 226186.12.peg.4219_org1 or 226186.12.peg.4223_org1 or 226186.12.peg.4227_org1 or 226186.12.peg.4248_org1 or 226186.12.peg.4312_org1 or 226186.12.peg.4748_org1 or 226186.12.peg.4765_org1

440. Alpha-L-fucosidase, mucin-type O-glycans, extracellular
   mucin-type O-glycan No 31 + H2O => mucin-type O-glycan No 97 + L-fucose  (e org1)
   Genes: 226186.12.peg.1663_org1 or 226186.12.peg.1891_org1 or 226186.12.peg.2256_org1 or 226186.12.peg.3020_org1 or 226186.12.peg.3725_org1 or 226186.12.peg.3861_org1 or 226186.12.peg.4021_org1 or 226186.12.peg.4203_org1 or 226186.12.peg.4792_org1

441. Alpha-L-fucosidase, mucin-type O-glycans, extracellular
   mucin-type O-glycan No 35 + H2O => mucin-type O-glycan No 92 + L-fucose  (e org1)
   Genes: 226186.12.peg.1663_org1 or 226186.12.peg.1891_org1 or 226186.12.peg.2256_org1 or 226186.12.peg.3020_org1 or 226186.12.peg.3725_org1 or 226186.12.peg.3861_org1 or 226186.12.peg.4021_org1 or 226186.12.peg.4203_org1 or 226186.12.peg.4792_org1

442. Alpha-galactosidase, mucin-type O-glycans, extracellular
   mucin-type O-glycan No 92 + H2O => mucin-type O-glycan No 28 + D-Galactose  (e org1)
   Genes: 226186.12.peg.2706_org1 or 226186.12.peg.2898_org1 or 226186.12.peg.3123_org1 or 226186.12.peg.3194_org1 or 226186.12.peg.3651_org1 or 226186.12.peg.4224_org1

443. Alpha-L-fucosidase, mucin-type O-glycans, extracellular
   mucin-type O-glycan No 92 + H2O => mucin-type O-glycan No 97 + L-fucose  (e org1)
   Genes: 226186.12.peg.1663_org1 or 226186.12.peg.1891_org1 or 226186.12.peg.2256_org1 or 226186.12.peg.3020_org1 or 226186.12.peg.3725_org1 or 226186.12.peg.3861_org1 or 226186.12.peg.4021_org1 or 226186.12.peg.4203_org1 or 226186.12.peg.4792_org1

444. Alpha-L-fucosidase, mucin-type O-glycans, extracellular
   mucin-type O-glycan No 36 + H2O => mucin-type O-glycan No 90 + L-fucose  (e org1)
   Genes: 226186.12.peg.1663_org1 or 226186.12.peg.1891_org1 or 226186.12.peg.2256_org1 or 226186.12.peg.3020_org1 or 226186.12.peg.3725_org1 or 226186.12.peg.3861_org1 or 226186.12.peg.4021_org1 or 226186.12.peg.4203_org1 or 226186.12.peg.4792_org1

445. Alpha-galactosidase, mucin-type O-glycans, extracellular
   mucin-type O-glycan No 90 + H2O => mucin-type O-glycan No 27 + D-Galactose  (e org1)
   Genes: 226186.12.peg.2706_org1 or 226186.12.peg.2898_org1 or 226186.12.peg.3123_org1 or 226186.12.peg.3194_org1 or 226186.12.peg.3651_org1 or 226186.12.peg.4224_org1

446. Beta-galactosidase, mucin-type O-glycans, extracellular
   mucin-type O-glycan No 90 + H2O => mucin-type O-glycan No 138 + D-Galactose  (e org1)
   Genes: 226186.12.peg.289_org1 or 226186.12.peg.461_org1 or 226186.12.peg.773_org1 or 226186.12.peg.1000_org1 or 226186.12.peg.1009_org1 or 226186.12.peg.1010_org1 or 226186.12.peg.1013_org1 or 226186.12.peg.1664_org1 or 226186.12.peg.1815_org1 or (226186.12.peg.2254_org1 and 226186.12.peg.2255_org1) or 226186.12.peg.2721_org1 or 226186.12.peg.2969_org1 or 226186.12.peg.3019_org1 or 226186.12.peg.3153_org1 or 226186.12.peg.3177_org1 or 226186.12.peg.3241_org1 or 226186.12.peg.3359_org1 or 226186.12.peg.3360_org1 or 226186.12.peg.3407_org1 or 226186.12.peg.3577_org1 or 226186.12.peg.3714_org1 or 226186.12.peg.4112_org1 or 226186.12.peg.4218_org1 or 226186.12.peg.4219_org1 or 226186.12.peg.4223_org1 or 226186.12.peg.4227_org1 or 226186.12.peg.4248_org1 or 226186.12.peg.4312_org1 or 226186.12.peg.4748_org1 or 226186.12.peg.4765_org1

447. Alpha-L-fucosidase, mucin-type O-glycans, extracellular
   mucin-type O-glycan No 90 + H2O => mucin-type O-glycan No 111 + L-fucose  (e org1)
   Genes: 226186.12.peg.1663_org1 or 226186.12.peg.1891_org1 or 226186.12.peg.2256_org1 or 226186.12.peg.3020_org1 or 226186.12.peg.3725_org1 or 226186.12.peg.3861_org1 or 226186.12.peg.4021_org1 or 226186.12.peg.4203_org1 or 226186.12.peg.4792_org1

448. Alpha-galactosidase, mucin-type O-glycans, extracellular
   mucin-type O-glycan No 111 + H2O => mucin-type O-glycan No 79 + D-Galactose  (e org1)
   Genes: 226186.12.peg.2706_org1 or 226186.12.peg.2898_org1 or 226186.12.peg.3123_org1 or 226186.12.peg.3194_org1 or 226186.12.peg.3651_org1 or 226186.12.peg.4224_org1

449. Beta-galactosidase, mucin-type O-glycans, extracellular
   mucin-type O-glycan No 111 + H2O => mucin-type O-glycan No 159 + D-Galactose  (e org1)
   Genes: 226186.12.peg.289_org1 or 226186.12.peg.461_org1 or 226186.12.peg.773_org1 or 226186.12.peg.1000_org1 or 226186.12.peg.1009_org1 or 226186.12.peg.1010_org1 or 226186.12.peg.1013_org1 or 226186.12.peg.1664_org1 or 226186.12.peg.1815_org1 or (226186.12.peg.2254_org1 and 226186.12.peg.2255_org1) or 226186.12.peg.2721_org1 or 226186.12.peg.2969_org1 or 226186.12.peg.3019_org1 or 226186.12.peg.3153_org1 or 226186.12.peg.3177_org1 or 226186.12.peg.3241_org1 or 226186.12.peg.3359_org1 or 226186.12.peg.3360_org1 or 226186.12.peg.3407_org1 or 226186.12.peg.3577_org1 or 226186.12.peg.3714_org1 or 226186.12.peg.4112_org1 or 226186.12.peg.4218_org1 or 226186.12.peg.4219_org1 or 226186.12.peg.4223_org1 or 226186.12.peg.4227_org1 or 226186.12.peg.4248_org1 or 226186.12.peg.4312_org1 or 226186.12.peg.4748_org1 or 226186.12.peg.4765_org1

450. Alpha-L-fucosidase, mucin-type O-glycans, extracellular
   mucin-type O-glycan No 36 + H2O => mucin-type O-glycan No 93 + L-fucose  (e org1)
   Genes: 226186.12.peg.1663_org1 or 226186.12.peg.1891_org1 or 226186.12.peg.2256_org1 or 226186.12.peg.3020_org1 or 226186.12.peg.3725_org1 or 226186.12.peg.3861_org1 or 226186.12.peg.4021_org1 or 226186.12.peg.4203_org1 or 226186.12.peg.4792_org1

451. Alpha-galactosidase, mucin-type O-glycans, extracellular
   mucin-type O-glycan No 93 + H2O => mucin-type O-glycan No 74 + D-Galactose  (e org1)
   Genes: 226186.12.peg.2706_org1 or 226186.12.peg.2898_org1 or 226186.12.peg.3123_org1 or 226186.12.peg.3194_org1 or 226186.12.peg.3651_org1 or 226186.12.peg.4224_org1

452. Beta-galactosidase, mucin-type O-glycans, extracellular
   mucin-type O-glycan No 93 + H2O => mucin-type O-glycan No 140 + D-Galactose  (e org1)
   Genes: 226186.12.peg.289_org1 or 226186.12.peg.461_org1 or 226186.12.peg.773_org1 or 226186.12.peg.1000_org1 or 226186.12.peg.1009_org1 or 226186.12.peg.1010_org1 or 226186.12.peg.1013_org1 or 226186.12.peg.1664_org1 or 226186.12.peg.1815_org1 or (226186.12.peg.2254_org1 and 226186.12.peg.2255_org1) or 226186.12.peg.2721_org1 or 226186.12.peg.2969_org1 or 226186.12.peg.3019_org1 or 226186.12.peg.3153_org1 or 226186.12.peg.3177_org1 or 226186.12.peg.3241_org1 or 226186.12.peg.3359_org1 or 226186.12.peg.3360_org1 or 226186.12.peg.3407_org1 or 226186.12.peg.3577_org1 or 226186.12.peg.3714_org1 or 226186.12.peg.4112_org1 or 226186.12.peg.4218_org1 or 226186.12.peg.4219_org1 or 226186.12.peg.4223_org1 or 226186.12.peg.4227_org1 or 226186.12.peg.4248_org1 or 226186.12.peg.4312_org1 or 226186.12.peg.4748_org1 or 226186.12.peg.4765_org1

453. Alpha-L-fucosidase, mucin-type O-glycans, extracellular
   mucin-type O-glycan No 93 + H2O => mucin-type O-glycan No 111 + L-fucose  (e org1)
   Genes: 226186.12.peg.1663_org1 or 226186.12.peg.1891_org1 or 226186.12.peg.2256_org1 or 226186.12.peg.3020_org1 or 226186.12.peg.3725_org1 or 226186.12.peg.3861_org1 or 226186.12.peg.4021_org1 or 226186.12.peg.4203_org1 or 226186.12.peg.4792_org1

454. Alpha-L-fucosidase, mucin-type O-glycans, extracellular
   mucin-type O-glycan No 37 + H2O => mucin-type O-glycan No 85 + L-fucose  (e org1)
   Genes: 226186.12.peg.1663_org1 or 226186.12.peg.1891_org1 or 226186.12.peg.2256_org1 or 226186.12.peg.3020_org1 or 226186.12.peg.3725_org1 or 226186.12.peg.3861_org1 or 226186.12.peg.4021_org1 or 226186.12.peg.4203_org1 or 226186.12.peg.4792_org1

455. Beta-galactosidase, mucin-type O-glycans, extracellular
   mucin-type O-glycan No 85 + H2O => mucin-type O-glycan No 155 + D-Galactose  (e org1)
   Genes: 226186.12.peg.289_org1 or 226186.12.peg.461_org1 or 226186.12.peg.773_org1 or 226186.12.peg.1000_org1 or 226186.12.peg.1009_org1 or 226186.12.peg.1010_org1 or 226186.12.peg.1013_org1 or 226186.12.peg.1664_org1 or 226186.12.peg.1815_org1 or (226186.12.peg.2254_org1 and 226186.12.peg.2255_org1) or 226186.12.peg.2721_org1 or 226186.12.peg.2969_org1 or 226186.12.peg.3019_org1 or 226186.12.peg.3153_org1 or 226186.12.peg.3177_org1 or 226186.12.peg.3241_org1 or 226186.12.peg.3359_org1 or 226186.12.peg.3360_org1 or 226186.12.peg.3407_org1 or 226186.12.peg.3577_org1 or 226186.12.peg.3714_org1 or 226186.12.peg.4112_org1 or 226186.12.peg.4218_org1 or 226186.12.peg.4219_org1 or 226186.12.peg.4223_org1 or 226186.12.peg.4227_org1 or 226186.12.peg.4248_org1 or 226186.12.peg.4312_org1 or 226186.12.peg.4748_org1 or 226186.12.peg.4765_org1

456. Alpha-L-fucosidase, mucin-type O-glycans, extracellular
   mucin-type O-glycan No 155 + H2O => mucin-type O-glycan No 156 + L-fucose  (e org1)
   Genes: 226186.12.peg.1663_org1 or 226186.12.peg.1891_org1 or 226186.12.peg.2256_org1 or 226186.12.peg.3020_org1 or 226186.12.peg.3725_org1 or 226186.12.peg.3861_org1 or 226186.12.peg.4021_org1 or 226186.12.peg.4203_org1 or 226186.12.peg.4792_org1

457. Alpha-L-fucosidase, mucin-type O-glycans, extracellular
   mucin-type O-glycan No 85 + H2O => mucin-type O-glycan No 110 + L-fucose  (e org1)
   Genes: 226186.12.peg.1663_org1 or 226186.12.peg.1891_org1 or 226186.12.peg.2256_org1 or 226186.12.peg.3020_org1 or 226186.12.peg.3725_org1 or 226186.12.peg.3861_org1 or 226186.12.peg.4021_org1 or 226186.12.peg.4203_org1 or 226186.12.peg.4792_org1

458. Beta-galactosidase, mucin-type O-glycans, extracellular
   mucin-type O-glycan No 110 + H2O => mucin-type O-glycan No 156 + D-Galactose  (e org1)
   Genes: 226186.12.peg.289_org1 or 226186.12.peg.461_org1 or 226186.12.peg.773_org1 or 226186.12.peg.1000_org1 or 226186.12.peg.1009_org1 or 226186.12.peg.1010_org1 or 226186.12.peg.1013_org1 or 226186.12.peg.1664_org1 or 226186.12.peg.1815_org1 or (226186.12.peg.2254_org1 and 226186.12.peg.2255_org1) or 226186.12.peg.2721_org1 or 226186.12.peg.2969_org1 or 226186.12.peg.3019_org1 or 226186.12.peg.3153_org1 or 226186.12.peg.3177_org1 or 226186.12.peg.3241_org1 or 226186.12.peg.3359_org1 or 226186.12.peg.3360_org1 or 226186.12.peg.3407_org1 or 226186.12.peg.3577_org1 or 226186.12.peg.3714_org1 or 226186.12.peg.4112_org1 or 226186.12.peg.4218_org1 or 226186.12.peg.4219_org1 or 226186.12.peg.4223_org1 or 226186.12.peg.4227_org1 or 226186.12.peg.4248_org1 or 226186.12.peg.4312_org1 or 226186.12.peg.4748_org1 or 226186.12.peg.4765_org1

459. Alpha-L-fucosidase, mucin-type O-glycans, extracellular
   mucin-type O-glycan No 37 + H2O => mucin-type O-glycan No 86 + L-fucose  (e org1)
   Genes: 226186.12.peg.1663_org1 or 226186.12.peg.1891_org1 or 226186.12.peg.2256_org1 or 226186.12.peg.3020_org1 or 226186.12.peg.3725_org1 or 226186.12.peg.3861_org1 or 226186.12.peg.4021_org1 or 226186.12.peg.4203_org1 or 226186.12.peg.4792_org1

Subsystem: Mucin O-glycan degradation